Vitamin B6 metabolism in Shewanella baltica (strain OS223)
Subsystem of Path2Models BMID000000141996, a genome-scale metabolic model of Shewanella baltica (strain OS223). It holds 21 reactions and 16 genes.
The model assigns no subsystems; reactions are grouped by the KEGG pathway of their KEGG reaction, so a group may be only a fragment of its pathway. Arrows are two-way because the pipeline did not curate directions.

reaction | equation | compartment | EC | gene rule | PMID
Pyridoxamine-5'-phosphate:oxygen oxidoreductase (deaminating) | H2O + pyridoxamine 5'-phosphate(1-) + dioxygen <-> NH4(+) + pyridoxal 5'-phosphate + hydrogen peroxide | intracellular | 1.4.3.5 | Sbal223_2515 or MetaCyc_GJ6Y_3446_MONOMER or MetaCyc_GJ6Y_2605_MONOMER | -
Pyridoxamine:oxygen oxidoreductase (deaminating) | H2O + dioxygen + pyridoxaminium(1+) <-> NH4(+) + hydrogen peroxide + pyridoxal | intracellular | 1.4.3.5 | Sbal223_2515 | -
2-(Acetamidomethylene)succinate amidohydrolase (deaminating, decarboxylating) | H(+) + 2-(acetamidomethylidene)succinate(2-) + 2 H2O <-> CO(2) + NH4(+) + 4-oxobutanoate + acetate | intracellular | 3.5.1.29 | - | -
R07406 | 2 H(+) + (2S)-2-amino-3-oxo-4-(phosphonatooxy)butanoate <-> 3-ammonio-2-oxopropyl phosphate(1-) + CO(2) | intracellular | 1.1.1.262 | - | -
pyridoxine 5'-phosphate synthase | H(+) + 2 H2O + pyridoxine 5'-phosphate(2-) + phosphate <-> 3-ammonio-2-oxopropyl phosphate(1-) + 1-deoxy-D-xylulose 5-phosphate(2-) | intracellular | 2.6.99.2 | Sbal223_3109 or MetaCyc_GJ6Y_3212_MONOMER | -
3-Hydroxy-2-methylpyridine-4,5-dicarboxylate 4-carboxy-lyase | H(+) + 5-hydroxy-6-methylpyridine-3,4-dicarboxylate <-> CO(2) + 5-hydroxy-6-methylpyridine-3-carboxylate | intracellular | 4.1.1.51 | - | -
3-hydroxy-2-methylpyridine-5-carboxylate,NADPH:oxygen oxidoreductase (decyclizing) | 5-hydroxy-6-methylpyridine-3-carboxylate + dioxygen + NADPH <-> 2-(acetamidomethylidene)succinate(2-) + NADP(+) | intracellular | 1.14.12.4 | - | -
Pyridoxine:NADP+ 4-oxidoreductase | H(+) + pyridoxal + NADPH <-> pyridoxine + NADP(+) | intracellular | 1.1.1.65 | Sbal223_2515 | -
Pyridoxine:oxygen oxidoreductase (deaminating) | dioxygen + pyridoxine <-> hydrogen peroxide + pyridoxal | intracellular | 1.1.3.12, 1.4.3.5 | Sbal223_2515 or MetaCyc_GJ6Y_3137_MONOMER | -
Pyridoxamine:pyruvate aminotransferase | pyruvate + pyridoxaminium(1+) <-> pyridoxal + L-alanine zwitterion | intracellular | 2.6.1.30 | MetaCyc_GJ6Y_4049_MONOMER | -
ATP:pyridoxal 5'-phosphotransferase | H(+) + pyridoxal 5'-phosphate + ADP <-> ATP + pyridoxal | intracellular | 2.7.1.35 | - | -
Pyridoxal:NAD+ 4-oxidoreductase | H(+) + NADH(2-) + 4-pyridoxolactone <-> pyridoxal + NAD(+) | intracellular | 1.1.1.107 | MetaCyc_GJ6Y_2672_MONOMER | -
NAD-dependent threonine 4-phosphate dehydrogenase | 2 H(+) + NADH(2-) + (2S)-2-amino-3-oxo-4-(phosphonatooxy)butanoate <-> 4-(phosphonooxy)-L-threonine + NAD(+) | intracellular | 1.1.1.262 | Sbal223_3312 or MetaCyc_GJ6Y_3422_MONOMER | -
4-phospho-D-erythronate:NAD+ 2-oxidoreductase | H(+) + NADH(2-) + (R)-3-hydroxy-2-oxo-4-(phosphonatoooxy)butanoate <-> 4-O-phosphonato-D-erythronate(3-) + NAD(+) | intracellular | 1.1.1.290 | Sbal223_1614 or MetaCyc_GJ6Y_1672_MONOMER | -
D-erythrose 4-phosphate:NAD+ oxidoreductase | H2O + D-erythrose 4-phosphate(2-) + NAD(+) <-> 2 H(+) + NADH(2-) + 4-O-phosphonato-D-erythronate(3-) | intracellular | 1.2.1.72 | MetaCyc_GJ6Y_3574_MONOMER | -
O-Phospho-4-hydroxy-L-threonine phospho-lyase (adding water) | H2O + 4-(phosphonooxy)-L-threonine <-> 4-hydroxy-L-threonine + phosphate | intracellular | 4.2.3.1 | Sbal223_3084 | -
O-Phospho-4-hydroxy-L-threonine:2-oxoglutarate aminotransferase | 2-oxoglutarate + 4-(phosphonooxy)-L-threonine <-> (R)-3-hydroxy-2-oxo-4-(phosphonatoooxy)butanoate + L-glutamate | intracellular | 2.6.1.52 | Sbal223_2059 or MetaCyc_GJ6Y_2136_MONOMER | -
ATP:pyridoxine 5'-phosphotransferase | H(+) + pyridoxine 5'-phosphate(2-) + ADP <-> ATP + pyridoxine | intracellular | 2.7.1.-, 2.7.1.35 | - | -
Pyridoxine 5-phosphate:oxygen oxidoreductase | dioxygen + pyridoxine 5'-phosphate(2-) <-> pyridoxal 5'-phosphate + hydrogen peroxide | intracellular | 1.4.3.5 | Sbal223_2515 or MetaCyc_GJ6Y_2605_MONOMER | -
4-Pyridoxolactone lactonohydrolase | H(+) + 4-pyridoxate <-> 4-pyridoxolactone + H2O | intracellular | 3.1.1.27 | - | -
ATP:pyridoxal 5'-phosphotransferase | H(+) + pyridoxamine 5'-phosphate(1-) + ADP <-> ATP + pyridoxaminium(1+) | intracellular | 2.7.1.35 | - | -